Kdo transfer to lipid IVA III (Chlamydia) in an organism or community that the file does not name
Subsystem of Generated from BioCyc Pathway/Genome Database (bernardnguyen/RetSynth), a genome-scale metabolic model of an organism or community that the file does not name. It holds 3 reactions and 3 genes.

1. (KDO)2-lipid IVA (2-8) 3-deoxy-D-manno-octulosonic acid transferase (RXN-11323), EC 2.4.99.14
   alpha-Kdo-(2->4)-alpha-Kdo-(2->6)-lipid IVA + CMP-3-deoxy-beta-D-manno-octulosonate => alpha-Kdo-(2->8)-alpha-Kdo-(2->4)-alpha-Kdo-(2->6)-lipid IVA + CMP + H+  (CCO-CYTOSOL)
   Genes: (G-11886) or (CPn_0154)

2. (KDO)3-lipid IVA (2-4) 3-deoxy-D-manno-octulosonic acid transferase (RXN-11327), EC 2.4.99.15
   alpha-Kdo-(2->8)-alpha-Kdo-(2->4)-alpha-Kdo-(2->6)-lipid IVA + CMP-3-deoxy-beta-D-manno-octulosonate => alpha-Kdo-(2->8)-[alpha-Kdo-(2->4)]-alpha-Kdo-(2->4)-alpha-Kdo-(2->6)-lipid IVA + CMP + H+  (CCO-CYTOSOL)
   Genes: G-11886

3. (KDO)3-lipid IVA (2->4) 3-deoxy-D-manno-octulosonic acid transferase (RXN-11326), EC 2.4.99.15
   alpha-Kdo-(2->4)-alpha-Kdo-(2->6)-lipid IVA + CMP-3-deoxy-beta-D-manno-octulosonate => alpha-Kdo-(2->4)-alpha-Kdo-(2->4)-alpha-Kdo-(2->6)-lipid IVA + CMP + H+  (CCO-CYTOSOL)
   Genes: (b3624) or (G-11886)

Genes: G-11886, CPn_0154, b3624